One subsystem of test (TRON-Bioinformatics/nf-core-test-datasets), a genome-scale metabolic model of an organism or community that the file does not name: 6 reactions.
The model file names no subsystems; reactions are grouped by the subsystem or pathway that their identifiers have in BiGG, VMH, KEGG or MetaCyc, so a group may be only a fragment of its pathway.

- 2 H+ + 2 NADH + HMG-CoA → 2 NAD + CoA + Mevalonic acid in the cytosol. (R)-Mevalonate:NAD+ oxidoreductase (CoA-acetylating) (EC 1.1.1.88), no gene assigned.
- H+ + ATP + Isopentenyl phosphate ⇌ ADP + Isopentenyldiphosphate in the cytosol. isopentenyl phosphate kinase (EC 2.7.4.-, 2.7.4.26), no gene assigned.
- Isopentenyldiphosphate ⇌ DMAPP in the cytosol. Isopentenyl-diphosphate delta3-delta2-isomerase (EC 5.3.3.2), no gene assigned.
- Isopentenyldiphosphate + DMAPP ⇌ PPi + H+ + Geranyldiphosphate in the cytosol. Dimethylallyl-diphosphate:isopentenyl-diphosphate (EC 2.5.1.1), no gene assigned.
- Isopentenyldiphosphate + Geranyldiphosphate → PPi + H+ + Farnesyldiphosphate in the cytosol. Geranyl-diphosphate:isopentenyl-diphosphate geranyltrans-transferase (EC 2.5.1.10), no gene assigned.
- 8 Isopentenyldiphosphate + Farnesyldiphosphate → 8 PPi + 8 H+ + Bactoprenyl diphosphate in the cytosol. Undecaprenyl diphosphate synthase (EC 2.5.1.31), no gene assigned.

Subsystem: Terpenoid backbone biosynthesis